One subsystem of blankName (saracardoso/Metabolic_Models), a genome-scale metabolic model of Homo sapiens: 131 reactions and 7 genes.

reaction | equation | compartment | EC | gene rule | PMID
MAR02780 | CoA + O-acetylcarnitine <-> acetyl-CoA + L-carnitine | endoplasmic reticulum | 2.3.1.7 | CRAT | 14598172, 2351134, 6361812, 8132483
MAR02778 | L-carnitine [cytosol] + O-acetylcarnitine [endoplasmic reticulum] <-> L-carnitine [endoplasmic reticulum] + O-acetylcarnitine [cytosol] | several | - | SLC22A5 | 14598172, 18406340, 6361812, 8132483, 1735445, 1988962, 2351134, 2355017, 7892212
MAR02783 | L-carnitine [cytosol] + malonyl-carnitin [endoplasmic reticulum] <-> L-carnitine [endoplasmic reticulum] + malonyl-carnitin [cytosol] | several | - | SLC25A20 or SLC25A29 | 14598172, 18406340, 6361812, 8132483, 1735445, 1988962, 2351134, 2355017, 7892212
MAR02785 | CoA + malonyl-carnitin <-> L-carnitine + malonyl-CoA | endoplasmic reticulum | 2.3.1.7 | CRAT | 1735445, 1988962, 2355017, 6361812, 7892212
MAR02787 | dodecanoylcarnitine [endoplasmic reticulum] + L-carnitine [cytosol] <-> dodecanoylcarnitine [cytosol] + L-carnitine [endoplasmic reticulum] | several | - | SLC22A5 | -
MAR02788 | CoA + dodecanoylcarnitine <-> lauroyl-CoA + L-carnitine | endoplasmic reticulum | 2.3.1.7 | CRAT | -
MAR02789 | L-carnitine [cytosol] + tridecanoylcarnitine [endoplasmic reticulum] <-> L-carnitine [endoplasmic reticulum] + tridecanoylcarnitine [cytosol] | several | - | SLC22A5 | -
MAR02790 | CoA + tridecanoylcarnitine <-> L-carnitine + tridecanoyl-CoA | endoplasmic reticulum | 2.3.1.7 | CRAT | -
MAR02791 | L-carnitine [cytosol] + tetradecanoylcarnitine [endoplasmic reticulum] <-> L-carnitine [endoplasmic reticulum] + tetradecanoylcarnitine [cytosol] | several | - | SLC22A5 | -
MAR02792 | CoA + tetradecanoylcarnitine <-> L-carnitine + myristoyl-CoA | endoplasmic reticulum | 2.3.1.7 | CRAT | -
MAR02793 | L-carnitine [cytosol] + tetradecenoylcarnitine(5) [endoplasmic reticulum] <-> L-carnitine [endoplasmic reticulum] + tetradecenoylcarnitine(5) [cytosol] | several | - | SLC22A5 | -
MAR02794 | (9E)-tetradecenoyl-CoA + L-carnitine <-> CoA + tetradecenoylcarnitine(5) | endoplasmic reticulum | 2.3.1.7 | CRAT | -
MAR02795 | L-carnitine [cytosol] + tetradecenoylcarnitine(7) [endoplasmic reticulum] <-> L-carnitine [endoplasmic reticulum] + tetradecenoylcarnitine(7) [cytosol] | several | - | SLC22A5 | -
MAR02796 | (7Z)-tetradecenoyl-CoA + L-carnitine <-> CoA + tetradecenoylcarnitine(7) | endoplasmic reticulum | 2.3.1.7 | CRAT | -
MAR02797 | L-carnitine [cytosol] + tetradecenoylcarnitine(9) [endoplasmic reticulum] <-> L-carnitine [endoplasmic reticulum] + tetradecenoylcarnitine(9) [cytosol] | several | - | SLC22A5 | -
MAR02798 | 5-tetradecenoyl-CoA + L-carnitine <-> CoA + tetradecenoylcarnitine(9) | endoplasmic reticulum | 2.3.1.7 | CRAT | -
MAR02799 | L-carnitine [cytosol] + pentadecanoylcarnitine [endoplasmic reticulum] <-> L-carnitine [endoplasmic reticulum] + pentadecanoylcarnitine [cytosol] | several | - | SLC22A5 | -
MAR02800 | CoA + pentadecanoylcarnitine <-> L-carnitine + pentadecanoyl-CoA | endoplasmic reticulum | 2.3.1.7 | CRAT | -
MAR02801 | L-carnitine [cytosol] + L-palmitoylcarnitine [endoplasmic reticulum] <-> L-carnitine [endoplasmic reticulum] + L-palmitoylcarnitine [cytosol] | several | - | SLC22A5 | 14598172, 18406340, 6361812, 8132483, 1735445, 1988962, 2351134, 2355017, 7892212, 9399886
MAR02803 | CoA + L-palmitoylcarnitine <-> L-carnitine + palmitoyl-CoA | endoplasmic reticulum | 2.3.1.7 | CRAT | 1735445, 1988962, 2355017, 6361812, 7892212, 7711730
MAR02805 | hexadecenoylcarnitine(9) [endoplasmic reticulum] + L-carnitine [cytosol] <-> hexadecenoylcarnitine(9) [cytosol] + L-carnitine [endoplasmic reticulum] | several | - | SLC22A5 | -
MAR02806 | 7-hexadecenoyl-CoA + L-carnitine <-> CoA + hexadecenoylcarnitine(9) | endoplasmic reticulum | 2.3.1.7 | CRAT | -
MAR02807 | L-carnitine [cytosol] + palmitoleoyl-carnitine [endoplasmic reticulum] <-> L-carnitine [endoplasmic reticulum] + palmitoleoyl-carnitine [cytosol] | several | - | SLC22A5 | 14598172, 18406340, 6361812, 8132483, 1735445, 1988962, 2351134, 2355017, 7892212
MAR02809 | CoA + palmitoleoyl-carnitine <-> L-carnitine + palmitoleoyl-CoA | endoplasmic reticulum | 2.3.1.7 | CRAT | 1735445, 1988962, 2355017, 6361812, 7892212
MAR02811 | heptadecanoylcarnitine [endoplasmic reticulum] + L-carnitine [cytosol] <-> heptadecanoylcarnitine [cytosol] + L-carnitine [endoplasmic reticulum] | several | - | SLC22A5 | -
MAR02812 | CoA + heptadecanoylcarnitine <-> heptadecanoyl-CoA + L-carnitine | endoplasmic reticulum | 2.3.1.7 | CRAT | -
MAR02813 | heptadecenoylcarnitine(7) [endoplasmic reticulum] + L-carnitine [cytosol] <-> heptadecenoylcarnitine(7) [cytosol] + L-carnitine [endoplasmic reticulum] | several | - | SLC22A5 | -
MAR02814 | (10Z)-heptadecenoyl-CoA + L-carnitine <-> CoA + heptadecenoylcarnitine(7) | endoplasmic reticulum | 2.3.1.7 | CRAT | -
MAR02815 | heptadecenoylcarnitine(8) [endoplasmic reticulum] + L-carnitine [cytosol] <-> heptadecenoylcarnitine(8) [cytosol] + L-carnitine [endoplasmic reticulum] | several | - | SLC22A5 | -
MAR02816 | 9-heptadecenoyl-CoA + L-carnitine <-> CoA + heptadecenoylcarnitine(8) | endoplasmic reticulum | 2.3.1.7 | CRAT | -
MAR02817 | L-carnitine [cytosol] + stearoylcarnitine [endoplasmic reticulum] <-> L-carnitine [endoplasmic reticulum] + stearoylcarnitine [cytosol] | several | - | SLC22A5 | -
MAR02819 | CoA + stearoylcarnitine <-> L-carnitine + stearoyl-CoA | endoplasmic reticulum | 2.3.1.7 | CRAT | -
MAR02821 | L-carnitine [cytosol] + octadecenoylcarnitine(5) [endoplasmic reticulum] <-> L-carnitine [endoplasmic reticulum] + octadecenoylcarnitine(5) [cytosol] | several | - | SLC22A5 | -
MAR02822 | (13Z)-octadecenoyl-CoA + L-carnitine <-> CoA + octadecenoylcarnitine(5) | endoplasmic reticulum | 2.3.1.7 | CRAT | -
MAR02823 | L-carnitine [cytosol] + octadecenoylcarnitine(7) [endoplasmic reticulum] <-> L-carnitine [endoplasmic reticulum] + octadecenoylcarnitine(7) [cytosol] | several | - | SLC22A5 | -
MAR02824 | CoA + octadecenoylcarnitine(7) <-> cis-vaccenoyl-CoA + L-carnitine | endoplasmic reticulum | 2.3.1.7 | CRAT | -
MAR02825 | L-carnitine [endoplasmic reticulum] + L-oleoylcarnitine [cytosol] -> L-carnitine [cytosol] + L-oleoylcarnitine [endoplasmic reticulum] | several | - | SLC22A5 | 14598172, 18406340, 6361812, 8132483, 1735445, 1988962, 2351134, 2355017, 7892212
MAR02831 | L-carnitine [cytosol] + octadecenoylcarnitine(11) [endoplasmic reticulum] <-> L-carnitine [endoplasmic reticulum] + octadecenoylcarnitine(11) [cytosol] | several | - | SLC22A5 | -
MAR02827 | CoA + L-oleoylcarnitine <-> L-carnitine + oleoyl-CoA | endoplasmic reticulum | 2.3.1.7 | CRAT | 1735445, 1988962, 2355017, 6361812, 7892212
MAR02829 | (9E)-octadecenoylcarnitine [cytosol] + L-carnitine [endoplasmic reticulum] -> (9E)-octadecenoylcarnitine [endoplasmic reticulum] + L-carnitine [cytosol] | several | - | SLC22A5 | -
MAR02830 | (9E)-octadecenoylcarnitine + CoA -> (9E)-octadecenoyl-CoA + L-carnitine | endoplasmic reticulum | 2.3.1.7 | CRAT | -
MAR02832 | (7Z)-octadecenoyl-CoA + L-carnitine <-> CoA + octadecenoylcarnitine(11) | endoplasmic reticulum | 2.3.1.7 | CRAT | -
MAR02833 | (6Z,9Z)-octadecadienoylcarnitine [cytosol] + L-carnitine [endoplasmic reticulum] -> (6Z,9Z)-octadecadienoylcarnitine [endoplasmic reticulum] + L-carnitine [cytosol] | several | - | SLC22A5 | -
MAR02834 | (6Z,9Z)-octadecadienoylcarnitine + CoA -> (6Z,9Z)-octadecadienoyl-CoA + L-carnitine | endoplasmic reticulum | 2.3.1.7 | CRAT | -
MAR02835 | L-carnitine [cytosol] + nonadecanoylcarnitine [endoplasmic reticulum] <-> L-carnitine [endoplasmic reticulum] + nonadecanoylcarnitine [cytosol] | several | - | SLC22A5 | -
MAR02836 | CoA + nonadecanoylcarnitine <-> L-carnitine + nonadecanoyl-CoA | endoplasmic reticulum | 2.3.1.7 | CRAT | -
MAR02837 | eicosanoylcarnitine [endoplasmic reticulum] + L-carnitine [cytosol] <-> eicosanoylcarnitine [cytosol] + L-carnitine [endoplasmic reticulum] | several | - | SLC22A5 | -
MAR02838 | CoA + eicosanoylcarnitine <-> eicosanoyl-CoA + L-carnitine | endoplasmic reticulum | 2.3.1.7 | CRAT | -
MAR02839 | eicosenoylcarnitine(9) [endoplasmic reticulum] + L-carnitine [cytosol] <-> eicosenoylcarnitine(9) [cytosol] + L-carnitine [endoplasmic reticulum] | several | - | SLC22A5 | -
MAR02840 | (11Z)-eicosenoyl-CoA + L-carnitine <-> CoA + eicosenoylcarnitine(9) | endoplasmic reticulum | 2.3.1.7 | CRAT | -
MAR02841 | eicosenoylcarnitine(11) [endoplasmic reticulum] + L-carnitine [cytosol] <-> eicosenoylcarnitine(11) [cytosol] + L-carnitine [endoplasmic reticulum] | several | - | SLC22A5 | -
MAR02842 | 9-eicosenoyl-CoA + L-carnitine <-> CoA + eicosenoylcarnitine(11) | endoplasmic reticulum | 2.3.1.7 | CRAT | -
MAR02843 | eicosenoylcarnitine(7) [endoplasmic reticulum] + L-carnitine [cytosol] <-> eicosenoylcarnitine(7) [cytosol] + L-carnitine [endoplasmic reticulum] | several | - | SLC22A5 | -
MAR02844 | (13Z)-eicosenoyl-CoA + L-carnitine <-> CoA + eicosenoylcarnitine(7) | endoplasmic reticulum | 2.3.1.7 | CRAT | -
MAR02845 | (8Z,11Z)-eicosadienoylcarnitine [cytosol] + L-carnitine [endoplasmic reticulum] <-> (8Z,11Z)-eicosadienoylcarnitine [endoplasmic reticulum] + L-carnitine [cytosol] | several | - | SLC22A5 | -
MAR02846 | (8Z,11Z)-eicosadienoyl-CoA + L-carnitine <-> (8Z,11Z)-eicosadienoylcarnitine + CoA | endoplasmic reticulum | 2.3.1.7 | CRAT | -
MAR02847 | (5Z,8Z,11Z)-eicosatrienoylcarnitine [cytosol] + L-carnitine [endoplasmic reticulum] <-> (5Z,8Z,11Z)-eicosatrienoylcarnitine [endoplasmic reticulum] + L-carnitine [cytosol] | several | - | SLC22A5 | -
MAR02848 | (5Z,8Z,11Z)-eicosatrienoyl-CoA + L-carnitine <-> (5Z,8Z,11Z)-eicosatrienoylcarnitine + CoA | endoplasmic reticulum | 2.3.1.7 | CRAT | -
MAR02849 | heneicosanoylcarnitine [endoplasmic reticulum] + L-carnitine [cytosol] <-> heneicosanoylcarnitine [cytosol] + L-carnitine [endoplasmic reticulum] | several | - | SLC22A5 | -
MAR02850 | CoA + heneicosanoylcarnitine <-> heneicosanoyl-CoA + L-carnitine | endoplasmic reticulum | 2.3.1.7 | CRAT | -
MAR02851 | docosanoylcarnitine [endoplasmic reticulum] + L-carnitine [cytosol] <-> docosanoylcarnitine [cytosol] + L-carnitine [endoplasmic reticulum] | several | - | SLC22A5 | -
MAR02852 | CoA + docosanoylcarnitine <-> docosanoyl-CoA + L-carnitine | endoplasmic reticulum | 2.3.1.7 | CRAT | -
MAR02853 | docosenoylcarnitine [endoplasmic reticulum] + L-carnitine [cytosol] <-> docosenoylcarnitine [cytosol] + L-carnitine [endoplasmic reticulum] | several | - | SLC22A5 | -
MAR02854 | (13Z)-docosenoyl-CoA + L-carnitine <-> CoA + docosenoylcarnitine | endoplasmic reticulum | 2.3.1.7 | CRAT | -
MAR02855 | docosenoylcarnitine(11) [endoplasmic reticulum] + L-carnitine [cytosol] <-> docosenoylcarnitine(11) [cytosol] + L-carnitine [endoplasmic reticulum] | several | - | SLC22A5 | -
MAR02856 | (11Z)-docosenoyl-CoA + L-carnitine <-> CoA + docosenoylcarnitine(11) | endoplasmic reticulum | 2.3.1.7 | CRAT | -
MAR02857 | L-carnitine [cytosol] + octadecatrienoylcarnitine [endoplasmic reticulum] <-> L-carnitine [endoplasmic reticulum] + octadecatrienoylcarnitine [cytosol] | several | - | SLC22A5 | -
MAR02859 | CoA + octadecatrienoylcarnitine <-> L-carnitine + linolenoyl-CoA | endoplasmic reticulum | 2.3.1.7 | CRAT | -
MAR02861 | (6Z,9Z,12Z,15Z)-octadecatetraenoylcarnitine [cytosol] + L-carnitine [endoplasmic reticulum] <-> (6Z,9Z,12Z,15Z)-octadecatetraenoylcarnitine [endoplasmic reticulum] + L-carnitine [cytosol] | several | - | SLC22A5 | -
MAR02862 | (6Z,9Z,12Z,15Z)-octadecatetraenoyl-CoA + L-carnitine <-> (6Z,9Z,12Z,15Z)-octadecatetraenoylcarnitine + CoA | endoplasmic reticulum | 2.3.1.7 | CRAT | -
MAR02863 | (8Z,11Z,14Z,17Z)-eicosatetraenoylcarnitine [cytosol] + L-carnitine [endoplasmic reticulum] <-> (8Z,11Z,14Z,17Z)-eicosatetraenoylcarnitine [endoplasmic reticulum] + L-carnitine [cytosol] | several | - | SLC22A5 | -
MAR02864 | (8Z,11Z,14Z,17Z)-eicosatetraenoyl-CoA + L-carnitine <-> (8Z,11Z,14Z,17Z)-eicosatetraenoylcarnitine + CoA | endoplasmic reticulum | 2.3.1.7 | CRAT | -
MAR02865 | (5Z,8Z,11Z,14Z,17Z)-eicosapentaenoylcarnitine [cytosol] + L-carnitine [endoplasmic reticulum] <-> (5Z,8Z,11Z,14Z,17Z)-eicosapentaenoylcarnitine [endoplasmic reticulum] + L-carnitine [cytosol] | several | - | SLC22A5 | -
MAR02866 | (5Z,8Z,11Z,14Z,17Z)-eicosapentaenoyl-CoA + L-carnitine <-> (5Z,8Z,11Z,14Z,17Z)-eicosapentaenoylcarnitine + CoA | endoplasmic reticulum | 2.3.1.7 | CRAT | -
MAR02867 | (7Z,10Z,13Z,16Z,19Z)-docosapentaenoylcarnitine [cytosol] + L-carnitine [endoplasmic reticulum] <-> (7Z,10Z,13Z,16Z,19Z)-docosapentaenoylcarnitine [endoplasmic reticulum] + L-carnitine [cytosol] | several | - | SLC22A5 | -
MAR02868 | (7Z,10Z,13Z,16Z,19Z)-docosapentaenoyl-CoA + L-carnitine <-> (7Z,10Z,13Z,16Z,19Z)-docosapentaenoylcarnitine + CoA | endoplasmic reticulum | 2.3.1.7 | CRAT | -
MAR02869 | docosahexaenoylcarnitine [endoplasmic reticulum] + L-carnitine [cytosol] <-> docosahexaenoylcarnitine [cytosol] + L-carnitine [endoplasmic reticulum] | several | - | SLC22A5 | -
MAR02870 | (4Z,7Z,10Z,13Z,16Z,19Z)-docosahexaenoyl-CoA + L-carnitine <-> CoA + docosahexaenoylcarnitine | endoplasmic reticulum | 2.3.1.7 | CRAT | -
MAR02871 | (11Z,14Z,17Z)-eicosatrienoylcarnitine [cytosol] + L-carnitine [endoplasmic reticulum] <-> (11Z,14Z,17Z)-eicosatrienoylcarnitine [endoplasmic reticulum] + L-carnitine [cytosol] | several | - | SLC22A5 | -
MAR02872 | (11Z,14Z,17Z)-eicosatrienoyl-CoA + L-carnitine <-> (11Z,14Z,17Z)-eicosatrienoylcarnitine + CoA | endoplasmic reticulum | 2.3.1.7 | CRAT | -
MAR02873 | 13,16,19-docosatrienoylcarnitine [cytosol] + L-carnitine [endoplasmic reticulum] <-> 13,16,19-docosatrienoylcarnitine [endoplasmic reticulum] + L-carnitine [cytosol] | several | - | SLC22A5 | -
MAR02874 | 13,16,19-docosatrienoyl-CoA + L-carnitine <-> 13,16,19-docosatrienoylcarnitine + CoA | endoplasmic reticulum | 2.3.1.7 | CRAT | -
MAR02875 | 10,13,16,19-docosatetraenoylcarnitine [cytosol] + L-carnitine [endoplasmic reticulum] <-> 10,13,16,19-docosatetraenoylcarnitine [endoplasmic reticulum] + L-carnitine [cytosol] | several | - | SLC22A5 | -
MAR02876 | 10,13,16,19-docosatetraenoyl-CoA + L-carnitine <-> 10,13,16,19-docosatetraenoylcarnitine + CoA | endoplasmic reticulum | 2.3.1.7 | CRAT | -
MAR02878 | 12,15,18,21-tetracosatetraenoylcarnitine [cytosol] + L-carnitine [endoplasmic reticulum] <-> 12,15,18,21-tetracosatetraenoylcarnitine [endoplasmic reticulum] + L-carnitine [cytosol] | several | - | SLC22A5 | -
MAR02879 | 12,15,18,21-tetracosatetraenoyl-CoA + L-carnitine <-> 12,15,18,21-tetracosatetraenoylcarnitine + CoA | endoplasmic reticulum | 2.3.1.7 | CRAT | -
MAR02880 | L-carnitine [cytosol] + linoleic-carnitine [endoplasmic reticulum] <-> L-carnitine [endoplasmic reticulum] + linoleic-carnitine [cytosol] | several | - | SLC22A5 | -
MAR02882 | CoA + linoleic-carnitine <-> L-carnitine + linoleoyl-CoA | endoplasmic reticulum | 2.3.1.7 | CRAT | -
MAR02884 | gamma-linolenoylcarnitine [endoplasmic reticulum] + L-carnitine [cytosol] <-> gamma-linolenoylcarnitine [cytosol] + L-carnitine [endoplasmic reticulum] | several | - | SLC22A5 | -
MAR02886 | CoA + gamma-linolenoylcarnitine <-> gamma-linolenoyl-CoA + L-carnitine | endoplasmic reticulum | 2.3.1.7 | CRAT | -
MAR02888 | eicosatrienoylcarnitine [endoplasmic reticulum] + L-carnitine [cytosol] <-> eicosatrienoylcarnitine [cytosol] + L-carnitine [endoplasmic reticulum] | several | - | SLC22A5 | -
MAR02890 | CoA + eicosatrienoylcarnitine <-> dihomo-gamma-linolenoyl-CoA + L-carnitine | endoplasmic reticulum | 2.3.1.7 | CRAT | -
MAR02892 | arachidonyl-carnitine [endoplasmic reticulum] + L-carnitine [cytosol] <-> arachidonyl-carnitine [cytosol] + L-carnitine [endoplasmic reticulum] | several | - | SLC22A5 | -
MAR02894 | arachidonyl-carnitine + CoA <-> arachidonyl-CoA + L-carnitine | endoplasmic reticulum | 2.3.1.7 | CRAT | -
MAR02896 | L-carnitine [cytosol] + ocosatetraenoylcarnitine [endoplasmic reticulum] <-> L-carnitine [endoplasmic reticulum] + ocosatetraenoylcarnitine [cytosol] | several | - | SLC22A5 | -
MAR02897 | (7Z,10Z,13Z,16Z)-docosatetraenoyl-CoA + L-carnitine <-> CoA + ocosatetraenoylcarnitine | endoplasmic reticulum | 2.3.1.7 | CRAT | -
MAR02898 | (4Z,7Z,10Z,13Z,16Z)-docosapentaenoylcarnitine [cytosol] + L-carnitine [endoplasmic reticulum] <-> (4Z,7Z,10Z,13Z,16Z)-docosapentaenoylcarnitine [endoplasmic reticulum] + L-carnitine [cytosol] | several | - | SLC22A5 | -
MAR02899 | (4Z,7Z,10Z,13Z,16Z)-docosapentaenoyl-CoA + L-carnitine <-> (4Z,7Z,10Z,13Z,16Z)-docosapentaenoylcarnitine + CoA | endoplasmic reticulum | 2.3.1.7 | CRAT | -
MAR02900 | eicosadienoylcarnitine [endoplasmic reticulum] + L-carnitine [cytosol] <-> eicosadienoylcarnitine [cytosol] + L-carnitine [endoplasmic reticulum] | several | - | SLC22A5 | -
MAR02901 | (11Z,14Z)-eicosadienoyl-CoA + L-carnitine <-> CoA + eicosadienoylcarnitine | endoplasmic reticulum | 2.3.1.7 | CRAT | -
MAR02902 | (13Z,16Z)-docosadienoylcarnitine [cytosol] + L-carnitine [endoplasmic reticulum] <-> (13Z,16Z)-docosadienoylcarnitine [endoplasmic reticulum] + L-carnitine [cytosol] | several | - | SLC22A5 | -
MAR02903 | (13Z,16Z)-docosadienoyl-CoA + L-carnitine <-> (13Z,16Z)-docosadienoylcarnitine + CoA + H+ | endoplasmic reticulum | 2.3.1.7 | CRAT | -
MAR02904 | 10,13,16-docosatrienoylcarnitine [cytosol] + L-carnitine [endoplasmic reticulum] <-> 10,13,16-docosatrienoylcarnitine [endoplasmic reticulum] + L-carnitine [cytosol] | several | - | SLC22A5 | -
MAR02905 | 10,13,16-docosatrienoyl-CoA + L-carnitine <-> 10,13,16-docosatrienoylcarnitine + CoA | endoplasmic reticulum | 2.3.1.7 | CRAT | -
MAR02906 | CoA + tricosanoylcarnitine <-> L-carnitine + tricosanoyl-CoA | cytosol | 2.3.1.21 | CPT1A or CPT1C or CPT1B | -
MAR02907 | L-carnitine [cytosol] + tricosanoylcarnitine [endoplasmic reticulum] <-> L-carnitine [endoplasmic reticulum] + tricosanoylcarnitine [cytosol] | several | - | SLC22A5 | -
MAR02908 | CoA + tricosanoylcarnitine <-> L-carnitine + tricosanoyl-CoA | endoplasmic reticulum | 2.3.1.7 | CRAT | -
MAR02910 | L-carnitine [cytosol] + tetracosanoylcarnitine [endoplasmic reticulum] <-> L-carnitine [endoplasmic reticulum] + tetracosanoylcarnitine [cytosol] | several | - | SLC22A5 | -
MAR02911 | CoA + tetracosanoylcarnitine <-> L-carnitine + tetracosanoyl-CoA | endoplasmic reticulum | 2.3.1.7 | CRAT | -
MAR02913 | (15Z)-tetracosenoylcarnitine [cytosol] + L-carnitine [endoplasmic reticulum] <-> (15Z)-tetracosenoylcarnitine [endoplasmic reticulum] + L-carnitine [cytosol] | several | - | SLC22A5 | -
MAR02914 | (15Z)-tetracosenoyl-CoA + L-carnitine <-> (15Z)-tetracosenoylcarnitine + CoA | endoplasmic reticulum | 2.3.1.7 | CRAT | -
MAR02909 | CoA + tetracosanoylcarnitine <-> L-carnitine + tetracosanoyl-CoA | cytosol | 2.3.1.21 | CPT1A or CPT1C or CPT1B | -
MAR02912 | (15Z)-tetracosenoyl-CoA + L-carnitine <-> (15Z)-tetracosenoylcarnitine + CoA | cytosol | 2.3.1.21 | CPT1A or CPT1C or CPT1B | -
MAR02915 | CoA + hexacosanoylcarnitine <-> hexacosanoyl-CoA + L-carnitine | cytosol | 2.3.1.21 | CPT1A or CPT1C or CPT1B | -
MAR02916 | hexacosanoylcarnitine [endoplasmic reticulum] + L-carnitine [cytosol] <-> hexacosanoylcarnitine [cytosol] + L-carnitine [endoplasmic reticulum] | several | - | SLC22A5 | -
MAR02917 | CoA + hexacosanoylcarnitine <-> hexacosanoyl-CoA + L-carnitine | endoplasmic reticulum | 2.3.1.7 | CRAT | -
MAR02919 | hexacosenoylcarnitine [endoplasmic reticulum] + L-carnitine [cytosol] <-> hexacosenoylcarnitine [cytosol] + L-carnitine [endoplasmic reticulum] | several | - | SLC22A5 | -
MAR02918 | CoA + hexacosenoylcarnitine <-> hexacosenoyl-CoA + L-carnitine | cytosol | 2.3.1.21 | CPT1A or CPT1C or CPT1B | -
MAR02921 | (9Z,12Z,15Z,18Z,21Z)-tetracosapentaenoyl-CoA + L-carnitine <-> (9Z,12Z,15Z,18Z,21Z)-tetracosapentaenoylcarnitine + CoA | cytosol | 2.3.1.21 | CPT1A or CPT1C or CPT1B | -
MAR02922 | (9Z,12Z,15Z,18Z,21Z)-tetracosapentaenoylcarnitine [cytosol] + L-carnitine [endoplasmic reticulum] <-> (9Z,12Z,15Z,18Z,21Z)-tetracosapentaenoylcarnitine [endoplasmic reticulum] + L-carnitine [cytosol] | several | - | SLC22A5 | -
MAR02923 | (9Z,12Z,15Z,18Z,21Z)-tetracosapentaenoyl-CoA + L-carnitine <-> (9Z,12Z,15Z,18Z,21Z)-tetracosapentaenoylcarnitine + CoA | endoplasmic reticulum | 2.3.1.7 | CRAT | -
MAR02924 | (9Z,12Z,15Z,18Z)-tetracosatetraenoyl-CoA + L-carnitine <-> (9Z,12Z,15Z,18Z)-tetracosatetraenoylcarnitine + CoA | cytosol | 2.3.1.21 | CPT1A or CPT1C or CPT1B | -
MAR02925 | (9Z,12Z,15Z,18Z)-tetracosatetraenoylcarnitine [cytosol] + L-carnitine [endoplasmic reticulum] <-> (9Z,12Z,15Z,18Z)-tetracosatetraenoylcarnitine [endoplasmic reticulum] + L-carnitine [cytosol] | several | - | SLC22A5 | -
MAR02926 | (9Z,12Z,15Z,18Z)-tetracosatetraenoyl-CoA + L-carnitine <-> (9Z,12Z,15Z,18Z)-tetracosatetraenoylcarnitine + CoA | endoplasmic reticulum | 2.3.1.7 | CRAT | -
MAR02927 | (6Z,9Z,12Z,15Z,18Z)-tetracosapentaenoyl-CoA + L-carnitine <-> (6Z,9Z,12Z,15Z,18Z)-tetracosapentaenoylcarnitine + CoA | cytosol | 2.3.1.21 | CPT1A or CPT1C or CPT1B | -
MAR02928 | (6Z,9Z,12Z,15Z,18Z)-tetracosapentaenoylcarnitine [cytosol] + L-carnitine [endoplasmic reticulum] <-> (6Z,9Z,12Z,15Z,18Z)-tetracosapentaenoylcarnitine [endoplasmic reticulum] + L-carnitine [cytosol] | several | - | SLC22A5 | -
MAR02929 | (6Z,9Z,12Z,15Z,18Z)-tetracosapentaenoyl-CoA + L-carnitine <-> (6Z,9Z,12Z,15Z,18Z)-tetracosapentaenoylcarnitine + CoA | endoplasmic reticulum | 2.3.1.7 | CRAT | -
MAR02930 | (6Z,9Z,12Z,15Z,18Z,21Z)-tetracosahexaenoyl-CoA + L-carnitine <-> (6Z,9Z,12Z,15Z,18Z,21Z)-tetracosahexaenoylcarnitine + CoA | cytosol | 2.3.1.21 | CPT1A or CPT1C or CPT1B | -
MAR02931 | (6Z,9Z,12Z,15Z,18Z,21Z)-tetracosahexaenoylcarnitine [cytosol] + L-carnitine [endoplasmic reticulum] <-> (6Z,9Z,12Z,15Z,18Z,21Z)-tetracosahexaenoylcarnitine [endoplasmic reticulum] + L-carnitine [cytosol] | several | - | SLC22A5 | -
MAR02932 | (6Z,9Z,12Z,15Z,18Z,21Z)-tetracosahexaenoyl-CoA + L-carnitine <-> (6Z,9Z,12Z,15Z,18Z,21Z)-tetracosahexaenoylcarnitine + CoA | endoplasmic reticulum | 2.3.1.7 | CRAT | -
MAR02920 | CoA + hexacosenoylcarnitine <-> hexacosenoyl-CoA + L-carnitine | endoplasmic reticulum | 2.3.1.7 | CRAT | -

Subsystem: Carnitine shuttle (endoplasmic reticular)